Exchange and demand reactions in Levilactobacillus brevis
Subsystem of Lactobacillus brevis strain 15f (Tjmoutinho/Lactobacillus), a genome-scale metabolic model of Levilactobacillus brevis. It holds 111 reactions.

Boundary reactions, extracellular, both ways: H+; L-methionine R-oxide; Pb; Glycine; L-alanylglycine; ala-L-Thr-L; ala-L-glu-L; Salicin; Cd2+; GLUM; D-Fructose; H2O; Cu2+; Glycerol-3-phosphate; D-Mannitol; Cys-Gly; GLCN; NH3; L-Arginine; Ornithine; Ni2+; hexanesulfonate; Maltose; Nicotinamide ribonucleotide; Glycerol; Gly-Met; Phosphate; L-Methionine; Choline sulfate; Zn2+; Choline; ala-L-asp-L; D-Glucose; Sucrose; ethanesulfonate; Dulcose; Taurine; 2-keto-3-deoxygluconate; Gly-Phe; D-Serine; L-Glutamate; GABA; L-Serine; Xylose; D-Methionine; L-Aspartate; N-Acetyl-D-glucosamine; Butyro-betaine; Gly-Cys; Ursin; XAN; Gly-Gln; Allantoin; Riboflavin; Sorbitol; D-Alanine; Galactose; Cytosine; Mg; D-Mannose; Thiamin; Isethionate; butanesulfonate; L-Lysine; BET; Gly-Tyr; fe3; Na+; Mn2+; Co2+; ARSENOBETAINE; L-Methionine S-oxide; Hg2+; Ala-Leu; L-Cysteate; gly-asp-L; MOPS; TRHL; HYXN; crotonobetaine; Sulfoacetate; gly-pro-L; Gly-Leu; O2; gly-glu-L; methanesulfonate; Ala-Gln; Uracil; L-Glutamine; met-L-ala-L; gly-asn-L; K+; LACT; Ala-His; CO2; Ca2+; Menaquinone 7; L-Tryptophan; meso-2,6-Diaminopimelate; Spermidine; Putrescine; Cl-; ocdca; Folate; PAN; L-Isoleucine; Heme; Sulfate; L-Valine; Palmitate.
Boundary reactions, cytosol, both ways: Biomass.